# Metabolic pathways - Haloferax volcanii wsp1 (part 6 of 6)
KEGG pathway hale01100
Organism: Haloferax volcanii wsp1 (Prokaryotes > Archaea > Methanobacteriota > Haloferax)
Projected from a reference pathway through KEGG orthologs, so not all of it need apply to this organism.

## Further reactions
  NAD+ <=> Nicotinamide. NAD+ + Protein N6-acetyl-L-lysine + H2O <=> Nicotinamide + Protein lysine + O-Acetyl-ADP-ribose + H+ (R10634, EC 2.3.1.286). Catalysed by NAD-dependent protein deacetylase/lipoamidase: G3A49_14415.
  dGDP <=> dGTP. dGTP + Pyruvate <=> dGDP + Phosphoenolpyruvate (R01858, EC 2.7.1.40). Catalysed by pyruvate kinase: pyk.
  dCDP <=> dCMP. ATP + dCMP <=> ADP + dCDP (R01665, EC 2.7.4.25). Catalysed by CMP/dCMP kinase: G3A49_15885.
  L-Alanine <=> Pyruvate. L-Alanine + NAD+ + H2O <=> Pyruvate + Ammonia + NADH + H+ (R00396, EC 1.4.1.1). Catalysed by alanine dehydrogenase: G3A49_00050, G3A49_02350.
  2,3-Dihydroxytoluene <=> 2-Hydroxy-6-keto-2,4-heptadienoate. 2,3-Dihydroxytoluene + Oxygen <=> 2-Hydroxy-6-keto-2,4-heptadienoate (R04089, EC 1.13.11.2). Catalysed by catechol 2,3-dioxygenase: G3A49_02205.
  Formate <=> CO2. Formate + NAD+ <=> H+ + CO2 + NADH (R00519, EC 1.17.1.9). Catalysed by formate dehydrogenase major subunit: fdhF (G3A49_07630).
  Indole <=> L-Tryptophan. L-Tryptophan + H2O <=> Indole + Pyruvate + Ammonia (R00673, EC 4.1.99.1). Catalysed by tryptophanase: G3A49_00430.
  Indole <=> L-Tryptophan. L-Serine + Indole <=> L-Tryptophan + H2O (R00674, EC 4.2.1.20). Catalysed by tryptophan synthase alpha chain: G3A49_03970; tryptophan synthase beta chain: trpB.
  D-Gluconic acid <=> D-Glucono-1,5-lactone. D-Glucono-1,5-lactone + H2O <=> D-Gluconic acid (R01519, EC 3.1.1.17). Catalysed by gluconolactonase: G3A49_06765.
  D-Glucono-1,5-lactone <=> D-Glucose. D-Glucose + Quinone <=> D-Glucono-1,5-lactone + Hydroquinone (R00305, EC 1.1.5.9). Catalysed by glucose dehydrogenase: G3A49_09665.
  O-Phospho-L-serine <=> L-Cysteine. O-Phospho-L-serine + Hydrogen sulfide <=> L-Cysteine + Orthophosphate (R07274, EC 2.5.1.47). Catalysed by cysteine synthase: G3A49_11375.
  Thiamine <=> 5-(2-Hydroxyethyl)-4-methylthiazole + 4-Amino-5-hydroxymethyl-2-methylpyrimidine. Thiamine + H2O <=> 4-Amino-5-hydroxymethyl-2-methylpyrimidine + 5-(2-Hydroxyethyl)-4-methylthiazole + H+ (R02133, EC 3.5.99.2). Catalysed by thiaminase (transcriptional activator TenA): tenA (G3A49_07180), G3A49_07185.
  4-Amino-5-aminomethyl-2-methylpyrimidine <=> 4-Amino-5-hydroxymethyl-2-methylpyrimidine. 4-Amino-5-aminomethyl-2-methylpyrimidine + H2O <=> 4-Amino-5-hydroxymethyl-2-methylpyrimidine + Ammonia (R09993, EC 3.5.99.2). Catalysed by thiaminase (transcriptional activator TenA): tenA, G3A49_07185.
  Thymidine <=> dTMP. ATP + Thymidine <=> ADP + dTMP (R01567, EC 2.7.1.21). Catalysed by thymidine kinase: G3A49_18310.
  Thymidine <=> dTMP. dTMP + H2O <=> Thymidine + Orthophosphate (R01569, EC 3.1.3.5). Catalysed by 5'/3'-nucleotidase: surE; 5'-nucleotidase / UDP-sugar diphosphatase: G3A49_17120.
  3-Oxopimeloyl-CoA <=> Glutaryl-CoA. 3-Oxopimeloyl-CoA + CoA <=> Glutaryl-CoA + Acetyl-CoA (R05586, EC 2.3.1.16). Catalysed by acetyl-CoA acyltransferase: G3A49_12565.
  Biotin <=> Biotinyl-5'-AMP. ATP + Biotin <=> Diphosphate + Biotinyl-5'-AMP (R01074, EC 6.3.4.15). Catalysed by BirA family transcriptional regulator, biotin operon repressor / biotin---[acetyl-CoA-carboxylase] ligase: G3A49_15650.
  Biotinyl-5'-AMP <=> Holo-[carboxylase]. Biotinyl-5'-AMP + Apo-[carboxylase] <=> AMP + Holo-[carboxylase] (R05145, EC 6.3.4.15). Catalysed by BirA family transcriptional regulator, biotin operon repressor / biotin---[acetyl-CoA-carboxylase] ligase: G3A49_15650.
  Urea <=> HCO3-. Urea + 2 H2O <=> HCO3- + 2 Ammonia (R13420, EC 3.5.1.5). Catalysed by urease subunit alpha: ureC (G3A49_01145); urease subunit beta: G3A49_01140; urease subunit gamma: G3A49_01150.
  HCO3- <=> CO2. HCO3- + H+ <=> CO2 + H2O (R10092, EC 4.2.1.1). Catalysed by carbonic anhydrase: G3A49_04735.
  Starch <=> Dextrin. Starch <=> Dextrin + Maltose (R02112, EC 3.2.1.133). Catalysed by cyclomaltodextrinase / maltogenic alpha-amylase / neopullulanase: G3A49_11660.
  Cyclomaltodextrin <=> Maltodextrin. Cyclomaltodextrin + H2O <=> Maltodextrin (R03122, EC 3.2.1.54). Catalysed by cyclomaltodextrinase / maltogenic alpha-amylase / neopullulanase: G3A49_11660.
  Maltodextrin <=> Maltose. Maltodextrin + H2O <=> Maltose (R11262, EC 3.2.1.133). Catalysed by cyclomaltodextrinase / maltogenic alpha-amylase / neopullulanase: G3A49_11660.
  Maltose <=> D-Glucose. Amylose + n D-Glucose <=> n Maltose (R05196, EC 2.4.1.25). Catalysed by 4-alpha-glucanotransferase: malQ.
  S-Adenosyl-L-homocysteine <=> S-Inosyl-L-homocysteine. S-Adenosyl-L-homocysteine + H2O <=> S-Inosyl-L-homocysteine + Ammonia (R00193, EC 3.5.4.28). Catalysed by 5-methylthioadenosine/S-adenosylhomocysteine deaminase: G3A49_01230.
  4a-Hydroxytetrahydrobiopterin <=> Dihydrobiopterin. 4a-Hydroxytetrahydrobiopterin <=> Dihydrobiopterin + H2O (R04734, EC 4.2.1.96). Catalysed by 4a-hydroxytetrahydrobiopterin dehydratase: G3A49_14760.
  Tetrahydrobiopterin <=> 7,8-Dihydrobiopterin. Tetrahydrobiopterin + NADP+ <=> 7,8-Dihydrobiopterin + NADPH + H+ (R11765, EC 1.5.1.3). Catalysed by dihydrofolate reductase: G3A49_09595, G3A49_18435.
  Naringenin <=> Naringenin 7-O-beta-D-glucoside. Naringenin 7-O-beta-D-glucoside + H2O <=> Naringenin + beta-D-Glucose (R13081, EC 3.2.1.21). Catalysed by beta-glucosidase: G3A49_13970, G3A49_13975.
  L-2,4-Diaminobutanoate <=> 1,3-Diaminopropane. L-2,4-Diaminobutanoate <=> 1,3-Diaminopropane + CO2 (R07650, EC 4.1.1.86). Catalysed by L-2,4-diaminobutyrate decarboxylase: G3A49_06960.
  (S)-4-Hydroxymandelonitrile <=> Dhurrin. Dhurrin + H2O <=> (S)-4-Hydroxymandelonitrile + beta-D-Glucose (R10035, EC 3.2.1.21). Catalysed by beta-glucosidase: G3A49_13970, G3A49_13975.
  Reduced FMN <=> Dimethylbenzimidazole. Reduced FMN + Oxygen <=> Dimethylbenzimidazole + D-Erythrose 4-phosphate + H2O (R09083, EC 1.13.11.79). Catalysed by 5,6-dimethylbenzimidazole synthase: bluB (G3A49_03280).
  Formaldehyde <=> Formate. Formaldehyde + NAD+ + H2O <=> Formate + NADH + H+ (R00604, EC 1.2.1.46). Catalysed by glutathione-independent formaldehyde dehydrogenase: G3A49_07610.
  Molybdoenzyme molybdenum cofactor <=> Guanylyl molybdenum cofactor. Molybdoenzyme molybdenum cofactor + GTP <=> Guanylyl molybdenum cofactor + Diphosphate (R11581, EC 2.7.7.77). Catalysed by molybdenum cofactor guanylyltransferase: G3A49_07240, G3A49_07590, G3A49_12550.
  Propanoate <=> Propanoyl-CoA. ATP + Propanoate + CoA <=> ADP + Orthophosphate + Propanoyl-CoA (R00920, EC 6.2.1.13). Catalysed by acetate---CoA ligase (ADP-forming): G3A49_04980.
  Propanoate <=> Propanoyl-CoA. ATP + Propanoate + CoA <=> AMP + Diphosphate + Propanoyl-CoA (R00925, EC 6.2.1.1). Catalysed by acetyl-CoA synthetase: acs, G3A49_09375, G3A49_11045.
  myo-Inositol 4-phosphate <=> myo-Inositol. myo-Inositol 4-phosphate + H2O <=> myo-Inositol + Orthophosphate (R01186, EC 3.1.3.25). Catalysed by myo-inositol-1(or 4)-monophosphatase: G3A49_07390, G3A49_07570, G3A49_17880.
  Glycerone <=> Glycerone phosphate. Phosphoenolpyruvate + Glycerone <=> Pyruvate + Glycerone phosphate (R01012, EC 2.7.1.121). Catalysed by phosphoenolpyruvate---glycerone phosphotransferase subunit DhaK: dhaK (G3A49_10850); phosphoenolpyruvate---glycerone phosphotransferase subunit DhaL: dhaL (G3A49_10845); phosphoenolpyruvate---glycerone phosphotransferase subunit DhaM: dhaM (G3A49_10840).
  4-Aminobutyraldehyde <=> 4-Aminobutanoate. 4-Aminobutyraldehyde + NADP+ + H2O <=> 4-Aminobutanoate + NADPH + H+ (R01986, EC 1.2.1.3). Catalysed by aldehyde dehydrogenase (NAD+): G3A49_07225, G3A49_09150.
  4-Aminobutyraldehyde <=> 4-Aminobutanoate. 4-Aminobutyraldehyde + NAD+ + H2O <=> 4-Aminobutanoate + NADH + H+ (R02549, EC 1.2.1.3). Catalysed by aldehyde dehydrogenase (NAD+): G3A49_07225, G3A49_09150.
  3,4-Dihydroxymandelaldehyde <=> 3,4-Dihydroxyphenylethyleneglycol. 3,4-Dihydroxyphenylethyleneglycol + NAD+ <=> 3,4-Dihydroxymandelaldehyde + NADH + H+ (R04880, EC 1.1.1.1). Catalysed by alcohol dehydrogenase: G3A49_15370.
  Creatinine <=> Creatine. Creatinine + H2O <=> Creatine (R01884, EC 3.5.2.10). Catalysed by creatinine amidohydrolase: G3A49_02615, G3A49_06460, G3A49_07870, G3A49_09370.
  N-Methylhydantoin <=> N-Carbamoylsarcosine. ATP + N-Methylhydantoin + 2 H2O <=> ADP + Orthophosphate + N-Carbamoylsarcosine (R03187, EC 3.5.2.14). Catalysed by N-methylhydantoinase A: G3A49_05785; N-methylhydantoinase B: G3A49_05780.
  Parapyruvate <=> Pyruvate. Parapyruvate <=> 2 Pyruvate (R00008, EC 4.1.3.17). Catalysed by 4-hydroxy-4-methyl-2-oxoglutarate aldolase: G3A49_03065.
  Arabinan <=> L-Arabinose. Arabinan + H2O <=> Arabinan + L-Arabinose (R01762, EC 3.2.1.55). Catalysed by alpha-L-arabinofuranosidase: G3A49_07640.
  sn-Glycerol 3-phosphate <=> Glycerol. ATP + Glycerol <=> ADP + sn-Glycerol 3-phosphate (R00847, EC 2.7.1.30). Catalysed by glycerol kinase: glpK (G3A49_10825).
  sn-Glycerol 3-phosphate <=> Glycerone phosphate. sn-Glycerol 3-phosphate + FAD <=> Glycerone phosphate + FADH2 (R00848, EC 1.1.5.3). Catalysed by glycerol-3-phosphate dehydrogenase: glpA (G3A49_10810); glycerol-3-phosphate dehydrogenase subunit B: glpB (G3A49_10815); glycerol-3-phosphate dehydrogenase subunit C: G3A49_10820.
  1,2-Diacyl-3-alpha-D-glucosyl-sn-glycerol <=> alpha-Kojibiosyldiacylglycerol. UDP-glucose + 1,2-Diacyl-3-alpha-D-glucosyl-sn-glycerol <=> UDP + alpha-Kojibiosyldiacylglycerol (R05164, EC 2.4.1.208). Catalysed by 1,2-diacylglycerol-3-alpha-glucose alpha-1,2-glucosyltransferase: G3A49_09055.
  4-Deoxy-L-threo-hex-4-enopyranuronate <=> 5-Dehydro-4-deoxy-D-glucuronate (R13196, EC 4.2.99.25). Catalysed by unsaturated pyranuronate lyase: G3A49_16625.
  CDP-diacylglycerol <=> Phosphatidylglycerophosphate. CDP-diacylglycerol + sn-Glycerol 3-phosphate <=> CMP + Phosphatidylglycerophosphate (R01801, EC 2.7.8.5). Catalysed by CDP-diacylglycerol---glycerol-3-phosphate 3-phosphatidyltransferase: G3A49_08900.
  Cardiolipin <=> Phosphatidylglycerol. 2 Phosphatidylglycerol <=> Cardiolipin + Glycerol (R07390, EC 2.7.8.-). Catalysed by cardiolipin synthase A/B: G3A49_07975.
  D-Glucose 6-phosphate <=> D-Glucose. ATP + D-Glucose <=> ADP + D-Glucose 6-phosphate (R00299, EC 2.7.1.2). Catalysed by glucokinase: G3A49_02110.
  D-Glucose 6-phosphate <=> D-Fructose 6-phosphate (R00771, EC 5.3.1.9). Catalysed by glucose-6-phosphate isomerase: G3A49_12820.
  4-Carboxy-4-hydroxy-2-oxoadipate <=> Oxaloacetate. 4-Carboxy-4-hydroxy-2-oxoadipate <=> Oxaloacetate + Pyruvate (R00350, EC 4.1.3.17). Catalysed by 4-hydroxy-4-methyl-2-oxoglutarate aldolase: G3A49_03065.
  4-Hydroxy-2-oxoglutarate <=> Glyoxylate. 4-Hydroxy-2-oxoglutarate <=> Pyruvate + Glyoxylate (R00470, EC 4.1.3.42). Catalysed by 2-dehydro-3-deoxyphosphogluconate aldolase / (4S)-4-hydroxy-2-oxoglutarate aldolase: eda, G3A49_05320.
  L-Asparagine <=> L-Aspartate. L-Asparagine + H2O <=> L-Aspartate + Ammonia (R00485, EC 3.5.1.1). Catalysed by L-asparaginase / beta-aspartyl-peptidase: G3A49_16645.
  L-Asparagine <=> L-Aspartate. ATP + L-Aspartate + L-Glutamine + H2O <=> AMP + Diphosphate + L-Asparagine + L-Glutamate (R00578, EC 6.3.5.4). Catalysed by asparagine synthase (glutamine-hydrolysing): G3A49_05040, G3A49_08475.
  ITP <=> IDP. ITP + H2O <=> IDP + Orthophosphate (R00719, EC 3.6.1.73). Catalysed by inosine/xanthosine triphosphatase: yjjX (G3A49_04010).
  ITP <=> IMP. ITP + H2O <=> IMP + Diphosphate (R00720, EC 3.6.1.66). Catalysed by XTP/dITP diphosphohydrolase: G3A49_12470.
  ITP <=> IDP. ATP + IDP <=> ADP + ITP (R00722, EC 2.7.4.6). Catalysed by nucleoside-diphosphate kinase: ndk.
  Ethanol <=> Acetaldehyde. Ethanol + NAD+ <=> Acetaldehyde + NADH + H+ (R00754, EC 1.1.1.1). Catalysed by alcohol dehydrogenase: G3A49_15370.
  D-Sorbitol <=> D-Fructose. D-Sorbitol + NAD+ <=> D-Fructose + NADH + H+ (R00875, EC 1.1.1.14). Catalysed by L-iditol 2-dehydrogenase: G3A49_03075, G3A49_06625, G3A49_07060.
  ADP-ribose <=> D-Ribose 5-phosphate. ADP-ribose + H2O <=> AMP + D-Ribose 5-phosphate (R01054, EC 3.6.1.13, 3.6.1.-). Catalysed by ADP-ribose diphosphatase: G3A49_12735, G3A49_12980.
  O-Acetyl-L-homoserine <=> L-Homocysteine. O-Acetyl-L-homoserine + Hydrogen sulfide <=> L-Homocysteine + Acetate (R01287, EC 2.5.1.49). Catalysed by O-acetylhomoserine (thiol)-lyase: G3A49_00290, G3A49_00300.
  D-Xylose <=> D-Xylonolactone. D-Xylose + NAD+ <=> D-Xylonolactone + NADH + H+ (R01429, EC 1.1.1.121, 1.1.1.175). Catalysed by D-xylose 1-dehydrogenase (NADP+, D-xylono-1,5-lactone-forming): G3A49_07040.
  D-Xylonate <=> 2-Dehydro-3-deoxy-D-xylonate. D-Xylonate <=> 2-Dehydro-3-deoxy-D-xylonate + H2O (R02429, EC 4.2.1.82). Catalysed by D-xylonate dehydratase: G3A49_06995.
  2-Dehydro-3-deoxy-D-xylonate <=> 2,5-Dioxopentanoate. 2-Dehydro-3-deoxy-D-xylonate <=> 2,5-Dioxopentanoate + H2O (R09186, EC 4.2.1.141). Catalysed by 2-dehydro-3-deoxy-D-arabinonate dehydratase: G3A49_07050.
  D-Xylose <=> D-Xylonolactone. D-Xylose + NADP+ <=> D-Xylonolactone + NADPH + H+ (R01430, EC 1.1.1.179). Catalysed by D-xylose 1-dehydrogenase (NADP+, D-xylono-1,5-lactone-forming): G3A49_07040.
  D-Xylose <=> D-Xylono-1,4-lactone. D-Xylose + NADP+ <=> D-Xylono-1,4-lactone + NADPH + H+ (R12643, EC 1.1.1.424). Catalysed by D-xylose 1-dehydrogenase (NADP+, D-xylono-1,4-lactone-forming): G3A49_05315, G3A49_07045.
  D-Xylono-1,4-lactone <=> D-Xylonate. D-Xylono-1,4-lactone + H2O <=> D-Xylonate (R02428, EC 3.1.1.68). Catalysed by D-xylono/L-arabinono-1,4-lactonase: G3A49_07035.
  Cob(I)alamin <=> Cobamide coenzyme. ATP + Cob(I)alamin <=> Triphosphate + Cobamide coenzyme (R01492, EC 2.5.1.17). Catalysed by cob(I)alamin adenosyltransferase: G3A49_15195; cob(I)alamin adenosyltransferase: G3A49_05550.
  2-Amino-2-deoxy-D-gluconate <=> 2-Dehydro-3-deoxy-D-gluconate. 2-Amino-2-deoxy-D-gluconate <=> 2-Dehydro-3-deoxy-D-gluconate + Ammonia (R01544, EC 4.3.1.9). Catalysed by glucosaminate ammonia-lyase: G3A49_08835.
  Deoxycytidine <=> dCMP. dCMP + H2O <=> Deoxycytidine + Orthophosphate (R01664, EC 3.1.3.5). Catalysed by 5'/3'-nucleotidase: surE; 5'-nucleotidase / UDP-sugar diphosphatase: G3A49_17120.
  Pyridoxal <=> Pyridoxine. Pyridoxine + NADP+ <=> Pyridoxal + NADPH + H+ (R01708, EC 1.1.1.65). Catalysed by pyridoxine 4-dehydrogenase: G3A49_04770.
  O-Acetyl-L-homoserine <=> L-Homoserine. Acetyl-CoA + L-Homoserine <=> CoA + O-Acetyl-L-homoserine (R01776, EC 2.3.1.31). Catalysed by homoserine O-acetyltransferase/O-succinyltransferase: metX.
  O-Acetyl-L-homoserine <=> L-Homocysteine. O-Acetyl-L-homoserine + Thiosulfate + Thioredoxin + H+ <=> L-Homocysteine + Sulfite + Thioredoxin disulfide + Acetate (R02026). Catalysed by O-acetylhomoserine (thiol)-lyase: G3A49_00290, G3A49_00300.
  Imidazole-4-acetaldehyde <=> Imidazole-4-acetate. Imidazole-4-acetaldehyde + NAD+ + H2O <=> Imidazole-4-acetate + NADH + H+ (R04065, EC 1.2.1.3). Catalysed by aldehyde dehydrogenase (NAD+): G3A49_07225, G3A49_09150.
  Nicotinamide-beta-riboside <=> Nicotinamide D-ribonucleotide. Nicotinamide D-ribonucleotide + H2O <=> Nicotinamide-beta-riboside + Orthophosphate (R02323, EC 3.1.3.5). Catalysed by 5'/3'-nucleotidase: surE; 5'-nucleotidase / UDP-sugar diphosphatase: G3A49_17120.
  Nicotinamide D-ribonucleotide <=> NAD+. ATP + Nicotinamide D-ribonucleotide <=> Diphosphate + NAD+ (R00137, EC 2.7.7.1). Catalysed by nicotinamide-nucleotide adenylyltransferase: G3A49_03935.
  Nicotinamide D-ribonucleotide <=> Nicotinate D-ribonucleotide. Nicotinamide D-ribonucleotide + H2O <=> Nicotinate D-ribonucleotide + Ammonia (R02322, EC 3.5.1.42). Catalysed by nicotinamide-nucleotide amidase: G3A49_03660.
  L-Rhamnonate <=> 2-Dehydro-3-deoxy-L-rhamnonate. L-Rhamnonate <=> 2-Dehydro-3-deoxy-L-rhamnonate + H2O (R03774, EC 4.2.1.90). Catalysed by L-rhamnonate dehydratase: G3A49_06620.
  2,4-Diketo-3-deoxy-L-fuconate <=> (S)-Lactate. 2,4-Diketo-3-deoxy-L-fuconate + H2O <=> (S)-Lactate + Pyruvate (R10691, EC 3.7.1.26). Catalysed by 2,4-didehydro-3-deoxy-L-rhamnonate hydrolase: G3A49_06605.
  Deoxycytidine <=> Deoxyuridine. Deoxycytidine + H2O <=> Deoxyuridine + Ammonia (R02485, EC 3.5.4.5). Catalysed by cytidine deaminase: cdd.
  Deoxyuridine <=> dUMP. ATP + Deoxyuridine <=> ADP + dUMP (R02099, EC 2.7.1.21). Catalysed by thymidine kinase: G3A49_18310.
  Deoxyuridine <=> dUMP. dUMP + H2O <=> Deoxyuridine + Orthophosphate (R02102, EC 3.1.3.5). Catalysed by 5'/3'-nucleotidase: surE; 5'-nucleotidase / UDP-sugar diphosphatase: G3A49_17120.
  Deoxyuridine <=> Uracil. Deoxyuridine + Orthophosphate <=> Uracil + 2-Deoxy-D-ribose 1-phosphate (R02484, EC 2.4.2.3). Catalysed by uridine phosphorylase: G3A49_11015.
  (R)-S-Lactoylglutathione <=> Methylglyoxal. (R)-S-Lactoylglutathione <=> Glutathione + Methylglyoxal (R02530, EC 4.4.1.5). Catalysed by lactoylglutathione lyase: G3A49_01450, G3A49_04570.
  beta-D-Fructose 6-phosphate <=> alpha-D-Glucose 6-phosphate. alpha-D-Glucose 6-phosphate <=> beta-D-Fructose 6-phosphate (R02740, EC 5.3.1.9). Catalysed by glucose-6-phosphate isomerase: G3A49_12820.
  2-Deoxy-D-ribose 1-phosphate <=> 2-Deoxy-D-ribose 5-phosphate (R02749, EC 5.4.2.7). Catalysed by phosphopentomutase: G3A49_10215.
  2-Deoxy-D-ribose 5-phosphate <=> D-Glyceraldehyde 3-phosphate. 2-Deoxy-D-ribose 5-phosphate <=> D-Glyceraldehyde 3-phosphate + Acetaldehyde (R01066, EC 4.1.2.4). Catalysed by deoxyribose-phosphate aldolase: deoC (G3A49_16745).
  3-Oxoacyl-[acyl-carrier protein] <=> (3R)-3-Hydroxyacyl-[acyl-carrier protein]. (3R)-3-Hydroxyacyl-[acyl-carrier protein] + NADP+ <=> 3-Oxoacyl-[acyl-carrier protein] + NADPH + H+ (R02767, EC 1.1.1.100). Catalysed by 3-oxoacyl-[acyl-carrier protein] reductase: G3A49_01705, G3A49_06540, G3A49_07840, G3A49_16070.
  XTP <=> Xanthosine 5'-phosphate. XTP + H2O <=> Xanthosine 5'-phosphate + Diphosphate (R02720, EC 3.6.1.66). Catalysed by XTP/dITP diphosphohydrolase: G3A49_12470.
  3-Mercaptolactate <=> Mercaptopyruvate. 3-Mercaptolactate + NAD+ <=> Mercaptopyruvate + NADH + H+ (R03104, EC 1.1.1.27). Catalysed by L-lactate dehydrogenase: G3A49_01460.
  4-Trimethylammoniobutanal <=> 4-Trimethylammoniobutanoate. 4-Trimethylammoniobutanal + NAD+ + H2O <=> 4-Trimethylammoniobutanoate + NADH + H+ (R03283, EC 1.2.1.3). Catalysed by aldehyde dehydrogenase (NAD+): G3A49_07225, G3A49_09150.
  2-Carboxy-2,5-dihydro-5-oxofuran-2-acetate <=> 2-Oxo-2,3-dihydrofuran-5-acetate. 2-Carboxy-2,5-dihydro-5-oxofuran-2-acetate <=> 2-Oxo-2,3-dihydrofuran-5-acetate + CO2 (R03470, EC 4.1.1.44). Catalysed by 4-carboxymuconolactone decarboxylase: G3A49_13595.
  3'-AMP <=> Adenosine. 3'-AMP + H2O <=> Adenosine + Orthophosphate (R01562, EC 3.1.3.6). Catalysed by 5'/3'-nucleotidase: surE.
  3'-UMP <=> Uridine. 3'-UMP + H2O <=> Uridine + Orthophosphate (R01877, EC 3.1.3.6). Catalysed by 5'/3'-nucleotidase: surE.
  Carbamate <=> Carbamoyl phosphate. ATP + Carbamate <=> ADP + Carbamoyl phosphate (R01395, EC 6.3.5.5). Catalysed by carbamoyl-phosphate synthase large subunit: carB; carbamoyl-phosphate synthase small subunit: carA.
  L-Selenocysteine <=> L-Alanine + Hydrogen selenide. L-Selenocysteine + Reduced acceptor <=> Hydrogen selenide + L-Alanine + Acceptor (R03599, EC 4.4.1.16). Catalysed by cysteine desulfurase / selenocysteine lyase: G3A49_00915, G3A49_06225.
  Glutaminyl-tRNA <=> L-Glutamyl-tRNA(Gln). Glutaminyl-tRNA + L-Glutamate + Orthophosphate + ADP <=> L-Glutamyl-tRNA(Gln) + L-Glutamine + ATP + H2O (R03905, EC 6.3.5.7). Catalysed by aspartyl-tRNA(Asn)/glutamyl-tRNA(Gln) amidotransferase subunit A: gatA (G3A49_08495); aspartyl-tRNA(Asn)/glutamyl-tRNA(Gln) amidotransferase subunit B: gatB (G3A49_03480); aspartyl-tRNA(Asn)/glutamyl-tRNA(Gln) amidotransferase subunit C: gatC (G3A49_08490); glutamyl-tRNA(Gln) amidotransferase subunit E: gatE (G3A49_18350); glutamyl-tRNA(Gln) amidotransferase subunit D: gatD (G3A49_15975).
  3'-CMP <=> Cytidine. 3'-CMP + H2O <=> Cytidine + Orthophosphate (R02370, EC 3.1.3.6). Catalysed by 5'/3'-nucleotidase: surE.
  5-Hydroxyindoleacetaldehyde <=> 5-Hydroxyindoleacetate. 5-Hydroxyindoleacetaldehyde + NAD+ + H2O <=> 5-Hydroxyindoleacetate + H+ + NADH (R04903, EC 1.2.1.3). Catalysed by aldehyde dehydrogenase (NAD+): G3A49_07225, G3A49_09150.
  Se-Methyl-L-selenocysteine <=> Methaneselenol. Se-Methyl-L-selenocysteine + H2O <=> Pyruvate + Ammonia + Methaneselenol (R09366, EC 4.4.1.1). Catalysed by cystathionine gamma-lyase: G3A49_00030, G3A49_17440.
  Selenohomocysteine <=> L-Selenomethionine. Selenohomocysteine + 5-Methyltetrahydropteroyltri-L-glutamate <=> L-Selenomethionine + Tetrahydropteroyltri-L-glutamate (R09365, EC 2.1.1.14). Catalysed by 5-methyltetrahydropteroyltriglutamate--homocysteine methyltransferase: G3A49_17400, G3A49_17405.
  L-Selenomethionine <=> Methaneselenol. L-Selenomethionine + H2O <=> Methaneselenol + Ammonia + 2-Oxobutanoate (R04770, EC 4.4.1.1). Catalysed by cystathionine gamma-lyase: G3A49_00030, G3A49_17440.
  L-Selenomethionine <=> Selenomethionyl-tRNA(Met). ATP + L-Selenomethionine + tRNA(Met) <=> AMP + Diphosphate + Selenomethionyl-tRNA(Met) (R04773, EC 6.1.1.10). Catalysed by methionyl-tRNA synthetase: metG (G3A49_04070).
  Guanosine 3'-phosphate <=> Guanosine. Guanosine 3'-phosphate + H2O <=> Guanosine + Orthophosphate (R02148, EC 3.1.3.6). Catalysed by 5'/3'-nucleotidase: surE.
  trans-3-Chloroacrylic acid <=> trans-3-Chloroallyl aldehyde. trans-3-Chloroallyl aldehyde + H2O <=> trans-3-Chloroacrylic acid + 2 H+ (R05237, EC 1.2.1.3). Catalysed by aldehyde dehydrogenase (NAD+): G3A49_07225, G3A49_09150.
  trans-3-Chloroallyl aldehyde <=> trans-3-Chloro-2-propene-1-ol. trans-3-Chloro-2-propene-1-ol + NAD+ <=> trans-3-Chloroallyl aldehyde + NADH + H+ (R05233, EC 1.1.1.1). Catalysed by alcohol dehydrogenase: G3A49_15370.
  cis-3-Chloroacrylic acid <=> cis-3-Chloroallyl aldehyde. cis-3-Chloroallyl aldehyde + H2O <=> cis-3-Chloroacrylic acid + 2 H+ (R05238, EC 1.2.1.3). Catalysed by aldehyde dehydrogenase (NAD+): G3A49_07225, G3A49_09150.
  cis-3-Chloroallyl aldehyde <=> cis-3-Chloro-2-propene-1-ol. cis-3-Chloro-2-propene-1-ol + NAD+ <=> cis-3-Chloroallyl aldehyde + NADH + H+ (R05234, EC 1.1.1.1). Catalysed by alcohol dehydrogenase: G3A49_15370.
  Chloroacetic acid <=> Chloroacetaldehyde. Chloroacetaldehyde + NAD+ + H2O <=> Chloroacetic acid + NADH + H+ (R05286, EC 1.2.1.3). Catalysed by aldehyde dehydrogenase (NAD+): G3A49_07225, G3A49_09150.
  Chloroacetic acid <=> Glycolate. Chloroacetic acid + H2O <=> Glycolate + Hydrochloric acid (R05287, EC 3.8.1.2). Catalysed by 2-haloacid dehalogenase: G3A49_15155.
  4-Chlorocatechol <=> 5-Chloro-2-hydroxymuconic semialdehyde. 4-Chlorocatechol + Oxygen <=> 5-Chloro-2-hydroxymuconic semialdehyde (R05406, EC 1.13.11.2). Catalysed by catechol 2,3-dioxygenase: G3A49_02205.
  Cobalt-precorrin 3 <=> Cobalt-precorrin 4. Cobalt-precorrin 3 + S-Adenosyl-L-methionine <=> Cobalt-precorrin 4 + S-Adenosyl-L-homocysteine (R05809, EC 2.1.1.131). Catalysed by precorrin-3B C17-methyltransferase / cobalt-factor III methyltransferase: G3A49_06895, cobJ.
  L-Allothreonine <=> Glycine. L-Allothreonine <=> Glycine + Acetaldehyde (R06171, EC 4.1.2.48). Catalysed by threonine aldolase: G3A49_01570.
  (R)-Lipoate <=> Lipoyl-AMP. ATP + (R)-Lipoate <=> Diphosphate + Lipoyl-AMP (R07770, EC 6.3.1.20). Catalysed by lipoate---protein ligase: G3A49_02900.
  Linamarin <=> Acetone cyanohydrin. Linamarin + H2O <=> Acetone cyanohydrin + beta-D-Glucose (R10040, EC 3.2.1.21). Catalysed by beta-glucosidase: G3A49_13970, G3A49_13975.
  (S)-2-Aminobutanoate <=> 2-Oxobutanoate. (S)-2-Aminobutanoate + 2-Oxoglutarate <=> 2-Oxobutanoate + L-Glutamate (R10991, EC 2.6.1.42). Catalysed by branched-chain amino acid aminotransferase: G3A49_01860, G3A49_03595.
  (R)-Lipoate <=> Enzyme N6-(lipoyl)lysine. ATP + (R)-Lipoate + [Lipoyl-carrier protein]-L-lysine <=> Protein N6-(lipoyl)lysine + AMP + Diphosphate (R11143, EC 6.3.1.20). Catalysed by lipoate---protein ligase: G3A49_02900.
  (R)-Lipoate <=> Lipoylprotein. ATP + (R)-Lipoate + Glycine cleavage system H <=> Lipoylprotein + AMP + Diphosphate (R12433, EC 6.3.1.20). Catalysed by lipoate---protein ligase: G3A49_02900.
  Dihydrolipoate <=> Dihydrolipoyl-AMP. ATP + Dihydrolipoate <=> Dihydrolipoyl-AMP + Diphosphate (R12434). Catalysed by lipoate---protein ligase: G3A49_02900.
  Daidzin <=> Daidzein. Daidzin + H2O <=> Daidzein + beta-D-Glucose (R13051, EC 3.2.1.21). Catalysed by beta-glucosidase: G3A49_13970, G3A49_13975.

## Other genes on the map
  ahaH (G3A49_01775): ATP synthase archaeal subunit H [K02107]
  G3A49_01805: ATP synthase subunit A [K02117; EC 7.1.2.2, 7.2.2.1]
  G3A49_01810: ATP synthase subunit B [K02118]
  G3A49_01795: V-type ATP synthase subunit C [K02119]
  G3A49_01820: V-type ATP synthase subunit D [K02120]
  G3A49_05130: V-type ATP synthase subunit D [K02120]
  G3A49_01790: V-type ATP synthase subunit E [K02121]
  G3A49_01800: V-type ATP synthase subunit F [K02122]
  G3A49_01780: V-type ATP synthase subunit I [K02123]
  G3A49_01785: F0F1 ATP synthase subunit C [K02124]
  G3A49_04535: cytochrome-c oxidase [K02274; EC 7.1.1.9]
  G3A49_04695: b(o/a)3-type cytochrome-c oxidase subunit 1 [K02274; EC 7.1.1.9]
  G3A49_04690: cytochrome C oxidase subunit II [K02275; EC 7.1.1.9]
  coxB (G3A49_08300): cytochrome c oxidase subunit II [K02275; EC 7.1.1.9]
  coxB (G3A49_11335): cytochrome c oxidase subunit II [K02275; EC 7.1.1.9]
  G3A49_08910: heme-copper oxidase subunit III [K02276; EC 7.1.1.9]
  G3A49_11325: cytochrome C oxidase subunit IV family protein [K02277; EC 7.1.1.9]
  G3A49_10270: FAD-dependent oxidoreductase [K03885; EC 1.6.5.9]
  G3A49_11010: NAD(P)/FAD-dependent oxidoreductase [K03885; EC 1.6.5.9]
  G3A49_11330: cytochrome C oxidase subunit I [K15408; EC 7.1.1.9]
  G3A49_03845: DoxX family protein [K16937; EC 1.8.5.2]
  G3A49_04585: DoxX family protein [K16937; EC 1.8.5.2]
  G3A49_05835: DoxX family protein [K16937; EC 1.8.5.2]
  G3A49_11820: DoxX family protein [K16937; EC 1.8.5.2]
  G3A49_08645: glucose 1-dehydrogenase [K22969; EC 1.1.1.47]

## Modules complete in this genome
  Valine/isoleucine biosynthesis, pyruvate => valine / 2-oxobutanoate => isoleucine (M00019)
  Cysteine biosynthesis, serine => cysteine (M00021)
  Tryptophan biosynthesis, chorismate => tryptophan (M00023)
  C10-C20 isoprenoid biosynthesis, bacteria (M00364)
  C10-C20 isoprenoid biosynthesis, archaea (M00365)
  De novo purine biosynthesis, PRPP + glutamine => IMP (M00048)
  Adenine ribonucleotide biosynthesis, IMP => ADP,ATP (M00049)
  De novo pyrimidine biosynthesis, glutamine (+ PRPP) => UMP (M00051)
  Pyrimidine ribonucleotide biosynthesis, UMP => UDP/UTP,CDP/CTP (M00052)
  beta-Oxidation, acyl-CoA synthesis (M00086)
  Histidine degradation, histidine => N-formiminoglutamate => glutamate (M00045)
  Succinate dehydrogenase, prokaryotes (M00149)
  Citrate cycle, first carbon oxidation, oxaloacetate => 2-oxoglutarate (M00010)
  Citrate cycle, second carbon oxidation, 2-oxoglutarate => oxaloacetate (M00011)
  Glyoxylate cycle (M00012)
  Glycolysis, core module involving three-carbon compounds (M00002)
  PRPP biosynthesis, ribose-5P => PRPP (M00005)
  Citrate cycle (TCA cycle, Krebs cycle) (M00009)
  Proline biosynthesis, glutamate => proline (M00015)
  Threonine biosynthesis, aspartate => homoserine => threonine (M00018)
  F420 biosynthesis, archaea (M00378)
  Propanoyl-CoA metabolism, propanoyl-CoA => succinyl-CoA (M00741)
  Ornithine biosynthesis, mediated by LysW, glutamate => ornithine (M00763)
  Isoleucine biosynthesis, pyruvate => 2-oxobutanoate (M00535)
  Cytochrome c oxidase, prokaryotes (M00155)
  Glycine cleavage system (M00621)
  Assimilatory nitrate reduction, nitrate => ammonia (M00531)
  Isoleucine biosynthesis, threonine => 2-oxobutanoate => isoleucine (M00570)
  V/A-type ATPase, prokaryotes (M00159)
  Leucine biosynthesis, 2-oxoisovalerate => 2-oxoisocaproate (M00432)
  CAM (Crassulacean acid metabolism), dark (M00168)
  Pyruvate oxidation, pyruvate => acetyl-CoA (M00307)
  Semi-phosphorylative Entner-Doudoroff pathway, gluconate => glycerate-3P (M00308)
  C5 isoprenoid biosynthesis, mevalonate pathway, archaea (M00849)
  Arginine biosynthesis, ornithine => arginine (M00844)
  Heme biosynthesis, archaea, siroheme => heme (M00847)
  Molybdenum cofactor biosynthesis, GTP => molybdenum cofactor (M00880)
  Coenzyme A biosynthesis, archaea, 2-oxoisovalerate => 4-phosphopantoate => CoA (M00914)
  Pentose bisphosphate pathway (nucleoside degradation), archaea, nucleoside/NMP => 3-PGA/glycerone phosphate (M00968)
  UDP-GlcNAc biosynthesis, prokaryotes, Fru-6P => UDP-GlcNAc (M00909)
  Pyridoxal phosphate biosynthesis, R5P + glyceraldehyde-3P + glutamine => pyridoxal-P (M00916)
  Thiamine biosynthesis, archaea, AIR (+ NAD+) => TMP/TPP (M00896)
  Thiamine salvage pathway, HMP/HET => TMP (M00899)
  Bacterioruberin biosynthesis, archaea, lycopene => bacterioruberin (M01041)
  UDP-ManNAcA biosynthesis, UDP-GlcNAc => UDP-ManNAcA (M01014)
  Sulfur reduction, sulfur => sulfide (M00986)

## Related pathways
  Glycolysis / Gluconeogenesis; Citrate cycle (TCA cycle); Pentose phosphate pathway; Pentose and glucuronate interconversions; Fructose and mannose metabolism; Galactose metabolism; Ascorbate and aldarate metabolism; Fatty acid biosynthesis; Fatty acid degradation; Steroid biosynthesis; Ubiquinone and other terpenoid-quinone biosynthesis; Oxidative phosphorylation; Arginine biosynthesis; Purine metabolism; Pyrimidine metabolism; Alanine, aspartate and glutamate metabolism; Glycine, serine and threonine metabolism; Monobactam biosynthesis; Cysteine and methionine metabolism; Valine, leucine and isoleucine degradation; Valine, leucine and isoleucine biosynthesis; Lysine biosynthesis; Lysine degradation; Arginine and proline metabolism; Carbapenem biosynthesis; Histidine metabolism; Tyrosine metabolism; Phenylalanine metabolism; Chlorocyclohexane and chlorobenzene degradation; Benzoate degradation; Tryptophan metabolism; Phenylalanine, tyrosine and tryptophan biosynthesis; Novobiocin biosynthesis; Phenazine biosynthesis; beta-Alanine metabolism; Selenocompound metabolism; Cyanoamino acid metabolism; D-Amino acid metabolism; Glutathione metabolism; Starch and sucrose metabolism; Amino sugar and nucleotide sugar metabolism; Streptomycin biosynthesis; Biosynthesis of various nucleotide sugars; Exopolysaccharide biosynthesis; Glycerolipid metabolism; Inositol phosphate metabolism; Glycerophospholipid metabolism; alpha-Linolenic acid metabolism; Pyruvate metabolism; Xylene degradation; Chloroalkane and chloroalkene degradation; Naphthalene degradation; Glyoxylate and dicarboxylate metabolism; Propanoate metabolism; Butanoate metabolism; C5-Branched dibasic acid metabolism; One carbon pool by folate; Methane metabolism; Carbon fixation by Calvin cycle; Other carbon fixation pathways; Thiamine metabolism; Riboflavin metabolism; Vitamin B6 metabolism; Nicotinate and nicotinamide metabolism; Pantothenate and CoA biosynthesis; Biotin metabolism; Lipoic acid metabolism; Folate biosynthesis; Porphyrin metabolism; Terpenoid backbone biosynthesis; Carotenoid biosynthesis; Pinene, camphor and geraniol degradation; Sesquiterpenoid and triterpenoid biosynthesis; Nitrogen metabolism; Sulfur metabolism; Degradation of flavonoids; Biosynthesis of various siderophores; Steroid degradation; Biosynthesis of various plant secondary metabolites
